Pantothenate and CoA biosynthesis in Brevibacillus laterosporus LMG 15441
Subsystem of KBase model GCF_000219535.2, a genome-scale metabolic model of Brevibacillus laterosporus LMG 15441. It holds 11 reactions and 10 genes.
The model file names no subsystems; reactions are grouped by the subsystem or pathway that their identifiers have in BiGG, VMH, KEGG or MetaCyc, so a group may be only a fragment of its pathway.

reaction | equation | compartment | EC | gene rule | PMID
rxn12510_c0: ATP:pantothenate 4'-phosphotransferase | ATP + PAN <-> ADP + H+ + 4-phosphopantothenate | cytosol | 2.7.1.33 | BRLA_RS00535 or BRLA_RS19535 | -
rxn09177_c0: (R)-4'-Phosphopantothenate:L-cysteine ligase | CTP + L-Cysteine + 4-phosphopantothenate -> PPi + CMP + 2 H+ + (R)-4'-Phosphopantothenoyl-L-cysteine | cytosol | 6.3.2.5 | BRLA_RS16525 | -
rxn02341_c0: N-[(R)-4'-Phosphopantothenoyl]-L-cysteine carboxy-lyase | H+ + (R)-4'-Phosphopantothenoyl-L-cysteine -> CO2 + Phosphopantetheine | cytosol | 4.1.1.36 | BRLA_RS16525 | -
rxn02175_c0: ATP:pantetheine-4'-phosphate adenylyltransferase | ATP + Phosphopantetheine <-> PPi + Dephospho-CoA | cytosol | 2.7.7.3 | BRLA_RS16205 | -
rxn00100_c0: ATP:dephospho-CoA 3'-phosphotransferase | ATP + Dephospho-CoA -> ADP + CoA + H+ | cytosol | 2.7.1.24 | BRLA_RS04545 | -
rxn12512_c0: (R)-4'-Phosphopantothenate:L-cysteine ligase | ATP + L-Cysteine + 4-phosphopantothenate -> PPi + AMP + 2 H+ + (R)-4'-Phosphopantothenoyl-L-cysteine | cytosol | 6.3.2.5, 6.3.2.51 | BRLA_RS16525 | -
rxn01790_c0: (R)-Pantoate:NADP+ 2-oxidoreductase | NADP + Pantoate <-> NADPH + H+ + 2-Dehydropantoate | cytosol | 1.1.1.169 | BRLA_RS05365 or (BRLA_RS20345 and BRLA_RS16945) | -
rxn00912_c0: 5,10-Methylenetetrahydrofolate:3-methyl-2-oxobutanoate hydroxymethyltransferase | H2O + 3-Methyl-2-oxobutanoate + 5-10-Methylenetetrahydrofolate <-> Tetrahydrofolate + 2-Dehydropantoate | cytosol | 2.1.2.11 | BRLA_RS09530 | -
rxn02186_c0: 2,3-Dihydroxy-3-methylbutanoate:NADP+ oxidoreductase (isomerizing) | NADPH + H+ + ALCTT <-> NADP + 2,3-Dihydroxy-isovalerate | cytosol | 1.1.1.86 | BRLA_RS05365 | -
rxn00898_c0: 2,3-Dihydroxy-3-methylbutanoate hydro-lyase | 2,3-Dihydroxy-isovalerate -> H2O + 3-Methyl-2-oxobutanoate | cytosol | 4.2.1.9 | BRLA_RS19070 | -
rxn06023_c0: CoA:apo-[acyl-carrier-protein] pantetheinephosphotransferase | CoA + apo-ACP -> Adenosine 3-5-bisphosphate + ACP | cytosol | 2.7.8.-, 2.7.8.7 | - | -